v4.1.2 (Halion1/dFBA-Y.lipo): Pyrimidine metabolism
Organism: Yarrowia lipolytica
77 reactions and 29 genes.

- ATP [cytoplasm] + H2O [cytoplasm] → ADP [cytoplasm] + H+ [extracellular] + phosphate [cytoplasm]. ATPase, cytosolic (EC 3.6.1.5, 3.6.3.6), encoded by YALI0B22066g. PMID 10409709. Reaction included due to orthology and bidirectional BLAST with S. cerevisiae gene, added by getModelFromHomology, manual curated grRules
- 2 ATP + bicarbonate + H2O + L-glutamine → 2 ADP + carbamoyl phosphate + 2 H+ + L-glutamate + phosphate in the cytoplasm. carbamoyl-phosphate synthase (glutamine-hydrolysing) (EC 2.1.3.2, 6.3.5.5), encoded by YALI0E09493g or (YALI0C23969g and YALI0D07370g). Reaction included due to orthology and bidirectional BLAST with S. cerevisiae gene, added by getModelFromHomology, manual curated grRules
- carbamoyl phosphate + L-aspartate → H+ + N-carbamoyl-L-aspartate + phosphate in the cytoplasm. aspartate carbamoyltransferase (EC 2.1.3.2, 6.3.5.5), encoded by YALI0C23969g or YALI0D07370g or YALI0E09493g. Reaction included due to bidirectional BLAST with S. cerevisiae gene, added by getModelFromHomology
- (S)-dihydroorotate + H2O ⇌ H+ + N-carbamoyl-L-aspartate in the cytoplasm. dihydroorotase (EC 3.5.2.3), encoded by YALI0F22781g. PMID 2897615. Reaction included due to orthology and bidirectional BLAST with S. cerevisiae gene, added by getModelFromHomology
- cytidine + H+ + H2O → ammonium + uridine in the cytoplasm. cytidine deaminase (EC 3.5.4.5), encoded by YALI0D17072g. Reaction included due to orthology with S. cerevisiae gene, added by getModelFromHomology
- ATP + uridine → ADP + H+ + UMP in the cytoplasm. uridine kinase (ATP:uridine) (EC 2.7.1.48), encoded by YALI0E31009g. Reaction included due to orthology and bidirectional BLAST with S. cerevisiae gene, added by getModelFromHomology
- ATP + UMP → ADP + UDP in the cytoplasm. UMP kinase (EC 2.7.4.14), encoded by YALI0F09339g. Reaction included due to orthology and bidirectional BLAST with S. cerevisiae gene, added by getModelFromHomology
- uridine + UTP ⇌ H+ + UDP + UMP in the cytoplasm. UTP:uridine 5'-phosphotransferase (EC 2.7.1.48), encoded by YALI0E31009g. Reaction curated by previous model reconstruction (iNL895, iYL619_PCP, etc.)
- ITP + uridine ⇌ H+ + IDP + UMP in the cytoplasm. ITP:uridine 5'-phosphotransferase (EC 2.7.1.48), encoded by YALI0E31009g. Reaction curated by previous model reconstruction (iNL895, iYL619_PCP, etc.)
- H2O + IDP → H+ + IMP + phosphate in the cytoplasm. nucleoside diphosphatase (EC 3.6.1.5), encoded by YALI0C19712g. Reaction included due to orthology and bidirectional BLAST with S. cerevisiae gene, added by getModelFromHomology
- ATP + IDP → ADP + ITP in the cytoplasm. nucleoside diphosphate kinase (EC 2.7.4.6), encoded by YALI0F09229g. Reaction included due to orthology with S. cerevisiae gene, added by getModelFromHomology
- H2O + ITP → H+ + IDP + phosphate in the cytoplasm. nucleoside triphosphatase (EC 3.6.1.5), encoded by YALI0C19712g. Reaction included due to orthology and bidirectional BLAST with S. cerevisiae gene, added by getModelFromHomology
- cytidine + ITP ⇌ CMP + H+ + IDP in the cytoplasm. ITP:cytidine 5'-phosphotransferase (EC 2.7.1.48), encoded by YALI0E31009g. Reaction curated by previous model reconstruction (iNL895, iYL619_PCP, etc.)
- dATP + uridine ⇌ dADP + H+ + UMP in the cytoplasm. dATP:uridine 5'-phosphotransferase (EC 2.7.1.48), encoded by YALI0E31009g. Reaction curated by previous model reconstruction (iNL895, iYL619_PCP, etc.)
- ATP + dADP → ADP + dATP in the cytoplasm. nucleoside diphosphate kinase (EC 2.7.4.6), encoded by YALI0F09229g. Reaction included due to orthology with S. cerevisiae gene, added by getModelFromHomology
- cytidine + dATP ⇌ CMP + dADP + H+ in the cytoplasm. dATP:cytidine 5'-phosphotransferase (EC 2.7.1.48), encoded by YALI0E31009g. Reaction curated by previous model reconstruction (iNL895, iYL619_PCP, etc.)
- dGTP + uridine ⇌ dGDP + H+ + UMP in the cytoplasm. dGTP:uridine 5'-phosphotransferase (EC 2.7.1.48), encoded by YALI0E31009g. Reaction curated by previous model reconstruction (iNL895, iYL619_PCP, etc.)
- ATP + dGDP → ADP + dGTP in the cytoplasm. nucleoside diphosphate kinase (EC 2.7.4.6), encoded by YALI0F09229g. Reaction included due to orthology with S. cerevisiae gene, added by getModelFromHomology
- cytidine + dGTP ⇌ CMP + dGDP + H+ in the cytoplasm. dGTP:cytidine 5'-phosphotransferase (EC 2.7.1.48), encoded by YALI0E31009g. Reaction curated by previous model reconstruction (iNL895, iYL619_PCP, etc.)
- dTTP + uridine ⇌ dTDP + H+ + UMP in the cytoplasm. dTTP:uridine 5'-phosphotransferase (EC 2.7.1.48), encoded by YALI0E31009g. Reaction curated by previous model reconstruction (iNL895, iYL619_PCP, etc.)
- ATP + dTDP → ADP + dTTP in the cytoplasm. nucleoside diphosphate kinase (EC 2.7.4.6), encoded by YALI0F09229g. Reaction included due to orthology with S. cerevisiae gene, added by getModelFromHomology
- cytidine + dTTP ⇌ CMP + dTDP + H+ in the cytoplasm. dTTP:cytidine 5'-phosphotransferase (EC 2.7.1.48), encoded by YALI0E31009g. Reaction curated by previous model reconstruction (iNL895, iYL619_PCP, etc.)
- dTDP + H2O → dTMP + H+ + phosphate in the cytoplasm. dTDP phosphohydrolase (EC 3.6.1.5), encoded by YALI0C19712g. Reaction included from KEGG
- ATP + dTMP → ADP + dTDP in the cytoplasm. dTMP kinase (EC 2.7.4.9), encoded by YALI0C13354g. Reaction included due to orthology and bidirectional BLAST with S. cerevisiae gene, added by getModelFromHomology
- dTTP + H2O → dTDP + H+ + phosphate in the cytoplasm. dTTP nucleotidohydrolase (EC 3.6.1.5), encoded by YALI0C19712g. Reaction included from KEGG
- dCTP + uridine ⇌ dCDP + H+ + UMP in the cytoplasm. dCTP:uridine 5'-phosphotransferase (EC 2.7.1.48), encoded by YALI0E31009g. Reaction curated by previous model reconstruction (iNL895, iYL619_PCP, etc.)
- ATP + dCDP → ADP + dCTP in the cytoplasm. nucleoside diphosphate kinase (EC 2.7.4.6), encoded by YALI0F09229g. Reaction included due to orthology with S. cerevisiae gene, added by getModelFromHomology
- dCTP + H+ + H2O → ammonium + dUTP in the cytoplasm. dCTP deaminase (EC 3.5.4.12), encoded by YALI0C23210g. Reaction included due to orthology and bidirectional BLAST with S. cerevisiae gene, added by getModelFromHomology
- dUTP + H2O → diphosphate + dUMP + H+ in the cytoplasm. dUTP diphosphatase (EC 3.6.1.23), encoded by YALI0F19448g. Reaction included due to orthology with S. cerevisiae gene, added by getModelFromHomology
- dCMP + H+ + H2O ⇌ ammonium + dUMP in the cytoplasm. dCMP deaminase (EC 3.5.4.12), encoded by YALI0C23210g. Reaction included due to orthology and bidirectional BLAST with S. cerevisiae gene, added by getModelFromHomology
- 5,10-methylenetetrahydrofolate + dUMP → dihydrofolic acid + dTMP in the cytoplasm. thymidylate synthase (EC 2.1.1.45), encoded by YALI0C10901g. Reaction included due to orthology and bidirectional BLAST with S. cerevisiae gene, added by getModelFromHomology
- ATP + dUMP → ADP + dUDP in the cytoplasm. uridylate kinase (dUMP) (EC 2.7.4.14), encoded by YALI0F09339g. Reaction included due to orthology and bidirectional BLAST with S. cerevisiae gene, added by getModelFromHomology
- ATP + dUDP ⇌ ADP + dUTP in the cytoplasm. nucleoside diphosphate kinase (EC 2.7.4.6), encoded by YALI0F09229g. Reaction included due to orthology with S. cerevisiae gene, added by getModelFromHomology
- dUTP + uridine ⇌ dUDP + H+ + UMP in the cytoplasm. dUTP:uridine 5'-phosphotransferase (EC 2.7.1.48), encoded by YALI0E31009g. Reaction curated by previous model reconstruction (iNL895, iYL619_PCP, etc.)
- cytidine + dUTP ⇌ CMP + dUDP + H+ in the cytoplasm. dUTP:cytidine 5'-phosphotransferase (EC 2.7.1.48), encoded by YALI0E31009g. Reaction curated by previous model reconstruction (iNL895, iYL619_PCP, etc.)
- cytidine + dCTP ⇌ CMP + dCDP + H+ in the cytoplasm. dCTP:cytidine 5'-phosphotransferase (EC 2.7.1.48), encoded by YALI0E31009g. Reaction curated by previous model reconstruction (iNL895, iYL619_PCP, etc.)
- GTP + uridine → GDP + H+ + UMP in the cytoplasm. uridine kinase (GTP:uridine) (EC 2.7.1.48), encoded by YALI0E31009g. Reaction included due to orthology and bidirectional BLAST with S. cerevisiae gene, added by getModelFromHomology
- H2O + uridine → D-ribose + uracil in the cytoplasm. uridine hydrolase (EC 3.2.2.3), encoded by YALI0F03597g. PMID 23670538. Reaction included due to orthology and bidirectional BLAST with S. cerevisiae gene, added by getModelFromHomology
- PRPP + uracil → diphosphate + UMP in the cytoplasm. uracil phosphoribosyltransferase (EC 2.4.2.9), encoded by YALI0F31273g. Reaction included due to orthology and bidirectional BLAST with S. cerevisiae gene, added by getModelFromHomology
- cytidine + GTP → CMP + GDP + H+ in the cytoplasm. cytidine kinase (GTP) (EC 2.7.1.48), encoded by YALI0E31009g. Reaction included due to orthology and bidirectional BLAST with S. cerevisiae gene, added by getModelFromHomology
- cytosine + H+ + H2O → ammonium + uracil in the cytoplasm. cytosine deaminase (EC 3.5.4.1), encoded by YALI0F22517g. Reaction included due to orthology with S. cerevisiae gene, added by getModelFromHomology
- deoxycytidine + H+ + H2O → 2'-deoxyuridine + ammonium in the cytoplasm. deoxycytidine deaminase (EC 3.5.4.5), encoded by YALI0D17072g. Reaction included due to orthology with S. cerevisiae gene, added by getModelFromHomology
- (S)-dihydroorotate + fumarate → orotate + succinate in the cytoplasm. dihydoorotic acid dehydrogenase (EC 1.3.98.1), encoded by YALI0D18920g. PMID 1409592. Identified by MENECO to produce biomass components
- diphosphate + orotidine 5'-(dihydrogen phosphate) ⇌ orotate + PRPP in the cytoplasm. orotate phosphoribosyltransferase (EC 2.4.2.10), encoded by YALI0F21527g. Reaction included due to orthology and bidirectional BLAST with S. cerevisiae gene, added by getModelFromHomology
- L-allothreonine + NADP(+) ⇌ H+ + L-2-amino-3-oxobutanoate + NADPH in the cytoplasm. L-allo-threonine dehydrogenase (EC 1.1.1.381), encoded by YALI0C07414g. PMID 12535615. Reaction included due to orthology and bidirectional BLAST with S. cerevisiae gene, added by getModelFromHomology
- L-serine + NADP(+) → H+ + L-alpha-formylglycine + NADPH in the cytoplasm. L-serine dehydrogenase (EC 1.1.1.381), encoded by YALI0C07414g. PMID 12535615. Reaction included due to orthology and bidirectional BLAST with S. cerevisiae gene, added by getModelFromHomology
- ADP + H2O → AMP + H+ + phosphate in the cytoplasm. nucleoside diphosphatase (EC 3.6.1.5), encoded by YALI0C19712g. PMID 10409709. Reaction included due to orthology and bidirectional BLAST with S. cerevisiae gene, added by getModelFromHomology
- GDP + H2O → GMP + H+ + phosphate in the cytoplasm. nucleoside diphosphatase (EC 3.6.1.5), encoded by YALI0C19712g. PMID 10409709. Reaction included due to orthology and bidirectional BLAST with S. cerevisiae gene, added by getModelFromHomology
- H2O + UDP → H+ + phosphate + UMP in the cytoplasm. nucleoside diphosphatase (EC 3.6.1.5), encoded by YALI0C19712g. PMID 10409709. Reaction included due to orthology and bidirectional BLAST with S. cerevisiae gene, added by getModelFromHomology
- ATP + GDP → ADP + GTP in the cytoplasm. nucleoside diphosphate kinase (EC 2.7.4.6), encoded by YALI0F09229g. Reaction included due to orthology with S. cerevisiae gene, added by getModelFromHomology
- ATP + dIDP ⇌ ADP + dITP in the cytoplasm. nucleoside diphosphate kinase (EC 2.7.4.6), encoded by YALI0F09229g. Reaction included due to orthology with S. cerevisiae gene, added by getModelFromHomology
- GTP + H2O → GDP + H+ + phosphate in the cytoplasm. nucleoside triphosphatase (EC 3.6.1.5), encoded by YALI0C19712g. PMID 10409709. Reaction included due to orthology and bidirectional BLAST with S. cerevisiae gene, added by getModelFromHomology
- ATP + UDP → ADP + UTP in the cytoplasm. nucleoside-diphosphate kinase (ATP:UDP) (EC 2.7.4.6), encoded by YALI0F09229g. Reaction included due to orthology with S. cerevisiae gene, added by getModelFromHomology
- ATP + H2O + L-glutamine + UTP → ADP + CTP + 2 H+ + L-glutamate + phosphate in the cytoplasm. CTP synthase (glutamine) (EC 6.3.4.2), encoded by YALI0B05368g. Reaction included due to orthology and bidirectional BLAST with S. cerevisiae gene, added by getModelFromHomology
- CTP + H2O → CDP + H+ + phosphate in the cytoplasm. nucleoside triphosphatase (EC 3.6.1.5), encoded by YALI0C19712g. Reaction included due to orthology and bidirectional BLAST with S. cerevisiae gene, added by getModelFromHomology
- CDP + H2O → CMP + H+ + phosphate in the cytoplasm. nucleoside diphosphatase (EC 3.6.1.5), encoded by YALI0C19712g. Reaction included due to orthology and bidirectional BLAST with S. cerevisiae gene, added by getModelFromHomology
- ATP + CDP → ADP + CTP in the cytoplasm. nucleoside diphosphate kinase (EC 2.7.4.6), encoded by YALI0F09229g. Reaction included due to orthology with S. cerevisiae gene, added by getModelFromHomology
- CDP + TRX1 → dCDP + H2O + TRX1 disulphide in the cytoplasm. ribonucleotide reductase (EC 1.17.4.1), encoded by YALI0B03630g or YALI0D03333g or YALI0F31735g.
- ammonium + ATP + UTP → ADP + CTP + 2 H+ + phosphate in the cytoplasm. CTP synthase (NH3) (EC 6.3.4.2), encoded by YALI0B05368g. Reaction included due to orthology and bidirectional BLAST with S. cerevisiae gene, added by getModelFromHomology
- H2O + UTP → H+ + phosphate + UDP in the cytoplasm. nucleoside triphosphatase (EC 3.6.1.5), encoded by YALI0C19712g. PMID 10409709. Reaction included due to orthology and bidirectional BLAST with S. cerevisiae gene, added by getModelFromHomology
- cytidine + UTP ⇌ CMP + H+ + UDP in the cytoplasm. UTP:cytidine 5'-phosphotransferase (EC 2.7.1.48), encoded by YALI0E31009g. Reaction curated by previous model reconstruction (iNL895, iYL619_PCP, etc.)
- H2O + UTP → diphosphate + H+ + UMP in the cytoplasm. Uridine triphosphate pyrophosphohydrolase (EC 3.6.1.19), encoded by YALI0B22924g. Reaction included from KEGG
- H+ + orotidine 5'-(dihydrogen phosphate) → carbon dioxide + UMP in the cytoplasm. orotidine-5'-phosphate decarboxylase (EC 4.1.1.23), encoded by YALI0E26741g. Identified by MENECO to produce biomass components
- nicotinamide ribose + phosphate → alpha-D-ribose 1-phosphate + H+ + nicotinamide in the cytoplasm. purine-nucleoside phosphorylase (EC 2.4.2.1, 2.4.2.28, 3.2.2.3), encoded by YALI0F03597g and YALI0B13420g and YALI0F30129g. PMID 17482543. Reaction included due to orthology and bidirectional BLAST with S. cerevisiae gene, added by getModelFromHomology
- guanosine + phosphate ⇌ alpha-D-ribose 1-phosphate + guanine in the cytoplasm. guanosine phosphorylase (EC 2.4.2.1), encoded by YALI0F30129g. PMID 23670538. Reaction included due to orthology and bidirectional BLAST with S. cerevisiae gene, added by getModelFromHomology
- inosine + phosphate ⇌ alpha-D-ribose 1-phosphate + hypoxanthine in the cytoplasm. inosine phosphorylase (EC 2.4.2.1), encoded by YALI0F30129g. PMID 23670538. Reaction included due to orthology and bidirectional BLAST with S. cerevisiae gene, added by getModelFromHomology
- guanosine + phosphate ⇌ alpha-D-ribose 1-phosphate + guanine in the mitochondrion. guanosine phosphorylase (EC 2.4.2.1), encoded by YALI0F30129g. PMID 23670538. Reaction included due to orthology and bidirectional BLAST with S. cerevisiae gene, added by getModelFromHomology
- ADP + TRX1 → dADP + H2O + TRX1 disulphide in the cytoplasm. ribonucleotide reductase (EC 1.17.4.1), encoded by YALI0B03630g or YALI0D03333g or YALI0F31735g.
- ADP + TRX1 → dADP + H2O + TRX1 disulphide in the nucleus. ribonucleotide reductase (EC 1.17.4.1), encoded by YALI0B03630g or YALI0D03333g or YALI0F31735g.
- CDP + TRX1 → dCDP + H2O + TRX1 disulphide in the nucleus. ribonucleotide reductase (EC 1.17.4.1), encoded by YALI0B03630g or YALI0D03333g or YALI0F31735g.
- GDP + TRX1 → dGDP + H2O + TRX1 disulphide in the cytoplasm. ribonucleotide reductase (EC 1.17.4.1), encoded by YALI0B03630g or YALI0D03333g or YALI0F31735g.
- GDP + TRX1 → dGDP + H2O + TRX1 disulphide in the nucleus. ribonucleotide reductase (EC 1.17.4.1), encoded by YALI0B03630g or YALI0D03333g or YALI0F31735g.
- ATP + UMP → ADP + UDP in the nucleus. UMP kinase (EC 2.7.4.14), encoded by YALI0F09339g. Reaction included due to orthology and bidirectional BLAST with S. cerevisiae gene, added by getModelFromHomology
- ATP + dUMP → ADP + dUDP in the nucleus. uridylate kinase (dUMP) (EC 2.7.4.14), encoded by YALI0F09339g. Reaction included due to orthology and bidirectional BLAST with S. cerevisiae gene, added by getModelFromHomology
- UDP + TRX1 → dUDP + H2O + TRX1-disulphide in the cytoplasm. ribonucleotide reductase (EC 1.17.4.1), encoded by YALI0F31735g or (YALI0B03630g and YALI0F01496g). Reaction curated by previous model reconstruction (iNL895, iYL619_PCP, etc.)
- UDP [nucleus] + TRX1 [nucleus] → dUDP [nucleus] + H2O [cytoplasm] + TRX1-disulphide [nucleus]. ribonucleotide reductase (EC 1.17.4.1), encoded by YALI0F31735g or (YALI0B03630g and YALI0F01496g). Reaction curated by previous model reconstruction (iNL895, iYL619_PCP, etc.)
- ATP + cytidine ⇌ ADP + CMP + H+ in the cytoplasm. ATP:cytidine 5'-phosphotransferase (EC 2.7.1.48), encoded by YALI0E31009g. Reaction curated by previous model reconstruction (iNL895, iYL619_PCP, etc.)

Genes: YALI0C23969g, YALI0D07370g, YALI0E09493g, YALI0B22066g, YALI0B05368g, YALI0D17072g, YALI0E31009g, YALI0F22517g, YALI0C23210g, YALI0F22781g, YALI0C13354g, YALI0F19448g, YALI0D18920g, YALI0C07414g, YALI0C19712g, YALI0F09229g, YALI0F21527g, YALI0E26741g, YALI0F03597g, YALI0B13420g, YALI0F30129g, YALI0B03630g, YALI0D03333g, YALI0F31735g, YALI0C10901g, YALI0F09339g, YALI0F31273g, YALI0F01496g, YALI0B22924g